Organism: Homo sapiens
Category: Metabolic

Description:
A triglyceride (TG, triacylglycerol, TAG, or triacylglyceride) is an ester derived from glycerol and three fatty acids. Triglycerides are the main constituents of body fat in humans and other animals, as well as vegetable fat. They are also present in the blood to enable the bidirectional transference of adipose fat and blood glucose from the liver, and are a major component of human skin oils. (Wikipedia) De novo biosynthesis of triglycerides is also known as the phosphatidic acid pathway, and it is mainly associated with the liver and adipose tissue. All membrane-localized enzymes are coloured dark green in the image. First, dihydroxyacetone phosphate (or glycerone phosphate) from glycolysis is used by the cytosolic enzyme glycerol-3-phosphate dehydrogenase [NAD(+)] to synthesize sn-glycerol 3-phosphate. Second, the mitochondrial outer membrane enzyme glycerol-3-phosphate acyltransferase esterifies an acyl-group to the sn-1 position of sn-glycerol 3-phosphate to form 1-acyl-sn-glycerol 3-phosphate (lysophosphatidic acid or LPA). The next three steps are localized to the endoplasmic reticulum membrane. The enzyme 1-acyl-sn-glycerol-3-phosphate acyltransferase converts LPA into phosphatidic acid (1,2-diacyl-sn-glycerol 3-phosphate) by esterifying an acyl-group to the sn-2 position of the glycerol backbone. Next, magnesium-dependent phosphatidate phosphatase catalyzes the conversion of phosphatidic acid into diacylglycerol. Last, the enzyme diacylglycerol O-acyltransferase synthesizes triacylglycerol from diacylglycerol and a fatty acyl-CoA.

Reactions and transport:
1. NADH + Dihydroxyacetone phosphate + Hydrogen Ion => NAD + Glycerol 3-phosphate; catalyst: Glycerol-3-phosphate dehydrogenase [NAD(+)], cytoplasmic (GPD1)
2. Octanoyl-CoA + Glycerol 3-phosphate => Coenzyme A + LPA(8:0/0:0); catalyst: Glycerol-3-phosphate acyltransferase 1, mitochondrial (GPAM)
3. LPA(8:0/0:0) + Isotetradecanoyl-CoA => Coenzyme A + PA(8:0/i-14:0); catalyst: 1-acyl-sn-glycerol-3-phosphate acyltransferase alpha (AGPAT1)
4. Water + PA(8:0/i-14:0) => DG(8:0/i-14:0/0:0) + Phosphate; catalyst: Phosphatidate phosphatase LPIN1 (LPIN1)
5. Anteisotridecanoyl-CoA + DG(8:0/i-14:0/0:0) => Coenzyme A + TG(8:0/i-14:0/a-13:0); catalyst: Diacylglycerol O-acyltransferase 1 (DGAT1)

Linked pathways:
Glycolysis via Dihydroxyacetone phosphate

Proteins:
Glycerol-3-phosphate acyltransferase 1, mitochondrial (GPAM, Q9HCL2); Glycerol-3-phosphate dehydrogenase [NAD(+)], cytoplasmic (GPD1, P21695); 1-acyl-sn-glycerol-3-phosphate acyltransferase alpha (AGPAT1, Q99943); Diacylglycerol O-acyltransferase 1 (DGAT1, O75907); Phosphatidate phosphatase LPIN1 (LPIN1, Q14693)

Metabolites:
Anteisotridecanoyl-CoA; Coenzyme A; DG(8:0/i-14:0/0:0); Dihydroxyacetone phosphate; Glycerol 3-phosphate; Hydrogen Ion; Isotetradecanoyl-CoA; LPA(8:0/0:0); NAD; NADH; Octanoyl-CoA; PA(8:0/i-14:0); Phosphate; TG(8:0/i-14:0/a-13:0); Water

References:
PMID 18238778, PMID 21873652, PMID 16214399, PMID 8944226, PMID 24549054, PMID 7772607, PMID 14702039, PMID 17974005

Pathway: De Novo Triacylglycerol Biosynthesis TG(8:0/i-14:0/a-13:0) (SMP0037587, PW038490)